EMBL GEMs Geodermatophilus obscurus DSM 43161: Transport, extracellular
Organism: Geodermatophilus obscurus DSM 43161
33 reactions and 25 genes.
The model file names no subsystems; reactions are grouped by the subsystem or pathway that their identifiers have in BiGG, VMH, KEGG or MetaCyc, so a group may be only a fragment of its pathway.

- 4-Aminobutanoate [extracellular space] + H+ [extracellular space] ⇌ 4-Aminobutanoate [cytosol] + H+ [cytosol]. 4 aminobutyrate reversible transport in via proton symport, encoded by WP_075011683.1.
- Acetaldehyde [extracellular space] ⇌ Acetaldehyde [cytosol]. Acetaldehyde reversible transport, spontaneous (no gene).
- L-Alanine [extracellular space] + H+ [extracellular space] ⇌ L-Alanine [cytosol] + H+ [cytosol]. L alanine reversible transport via proton symport, encoded by WP_075015042.1.
- D Arabinose [extracellular space] ⇌ D Arabinose [cytosol]. D arabinose reversible transport, no gene assigned.
- L-Arginine [extracellular space] + H+ [extracellular space] → L-Arginine [cytosol] + H+ [cytosol]. L arganine reversible transport via proton symport, encoded by WP_075012200.1.
- L-Arginine [extracellular space] ⇌ L-Arginine [cytosol]. ARGtiDF, encoded by WP_083427177.1.
- Benzoate [extracellular space] ⇌ Benzoate [cytosol]. Benzoate transport (diffusion), spontaneous (no gene).
- ATP [cytosol] + 2 Calcium [cytosol] + H2O [cytosol] → ADP [cytosol] + Phosphate [cytosol] + 2 Calcium [extracellular space] + H+ [extracellular space]. CAATPS, encoded by WP_075011952.1.
- CO2 [extracellular space] ⇌ CO2 [cytosol]. CO2 transporter via diffusion, spontaneous (no gene).
- Deoxyadenosine [extracellular space] + H+ [extracellular space] → Deoxyadenosine [cytosol] + H+ [cytosol]. Deoxyadenosine transport in via proton symport, encoded by WP_083427336.1.
- ATP [cytosol] + H2O [cytosol] + Deoxyribose [extracellular space] → ADP [cytosol] + H+ [cytosol] + Phosphate [cytosol] + Deoxyribose [cytosol]. Deoxyribose transport via ABC system, no gene assigned.
- Ethanolamine [extracellular space] ⇌ Ethanolamine [cytosol]. Ethanolamine transport via diffusion  extracellular, encoded by WP_075012525.1.
- D-Glyceraldehyde [extracellular space] ⇌ D-Glyceraldehyde [cytosol]. Glyceraldehyde facilitated diffusion, encoded by WP_075011879.1 or WP_083427132.1.
- Glycerol [cytosol] ⇌ Glycerol [extracellular space]. Glycerol transport via channel, encoded by WP_075011879.1 or WP_083427132.1.
- Guanosine [extracellular space] + H+ [extracellular space] → Guanosine [cytosol] + H+ [cytosol]. Guanosine transport in via proton symport, encoded by WP_083427336.1.
- Guanine [extracellular space] + H+ [extracellular space] → Guanine [cytosol] + H+ [cytosol]. Guanine reversible transport via proton symport, encoded by WP_083427019.1.
- H2O [extracellular space] ⇌ H2O [cytosol]. H2O transport via diffusion, spontaneous (no gene).
- Hydrogen sulfide [extracellular space] ⇌ Hydrogen sulfide [cytosol]. H2St, spontaneous (no gene).
- H+ [extracellular space] + Hypoxanthine [extracellular space] → H+ [cytosol] + Hypoxanthine [cytosol]. Hypoxanthine reversible transport via proton symport, encoded by WP_083427019.1.
- H+ [extracellular space] + Potassium [extracellular space] → H+ [cytosol] + Potassium [cytosol]. Potassium reversible transport  via proton symport, encoded by WP_075013440.1 or WP_075015063.1.
- L-Lysine [extracellular space] ⇌ L-Lysine [cytosol]. LYStiDF, encoded by WP_083427177.1.
- Sodium [cytosol] + H+ [extracellular space] → H+ [cytosol] + Sodium [extracellular space]. Sodium proton antiporter  HNA is 11, encoded by WP_075012862.1 or WP_075012863.1 or WP_075012864.1 or WP_075012867.1 or WP_075014982.1 or WP_075015006.1 or WP_075015796.1 or WP_083426934.1.
- Ammonium [extracellular space] ⇌ Ammonium [cytosol]. Ammonia reversible transport, encoded by WP_075014283.1 (can also be spontaneous).
- O2 [extracellular space] ⇌ O2 [cytosol]. O2 transport  diffusion, spontaneous (no gene).
- Ornithine [extracellular space] ⇌ Ornithine [cytosol]. Ornithine transport via diffusion, encoded by WP_083427177.1.
- H+ [extracellular space] + (R)-Pantothenate [extracellular space] ⇌ H+ [cytosol] + (R)-Pantothenate [cytosol]. Pantothenate reversible transport via proton symport, encoded by WP_083427119.1.
- Pyridoxine [extracellular space] ⇌ Pyridoxine [cytosol]. Pyridoxine transport via diffusion, no gene assigned.
- H+ [extracellular space] + Succinate [extracellular space] ⇌ H+ [cytosol] + Succinate [cytosol]. Succinate transport via proton symport, encoded by WP_075011685.1.
- H+ [extracellular space] + Thiamin [extracellular space] → H+ [cytosol] + Thiamin [cytosol]. Thiamine transport in via proton symport, no gene assigned.
- Urea [extracellular space] ⇌ Urea [cytosol]. Urea transport via facilitate diffusion, encoded by WP_075011879.1 or WP_083427132.1.
- H+ [extracellular space] + Xanthosine [extracellular space] ⇌ H+ [cytosol] + Xanthosine [cytosol]. Xanthosine transport in via proton symport, encoded by WP_083427336.1.
- 2-Oxoglutarate [cytosol] + L-Malate [extracellular space] ⇌ L-Malate [cytosol] + 2-Oxoglutarate [extracellular space]. Alpha ketoglutaratemalate transporter, encoded by WP_075012454.1.
- 2-Oxoglutarate [extracellular space] + H+ [extracellular space] ⇌ 2-Oxoglutarate [cytosol] + H+ [cytosol]. 2 oxoglutarate reversible transport via symport, encoded by WP_075013028.1.

Genes: WP_075011683.1, WP_075012454.1, WP_075013028.1, WP_075015042.1, WP_075012200.1, WP_083427177.1, WP_075011952.1, WP_083427336.1, WP_075012525.1, WP_075011879.1, WP_083427132.1, WP_083427019.1, WP_075013440.1, WP_075015063.1, WP_075012862.1, WP_075012863.1, WP_075012864.1, WP_075012867.1, WP_075014982.1, WP_075015006.1, WP_075015796.1, WP_083426934.1, WP_075014283.1, WP_083427119.1, WP_075011685.1